Organism: Rattus norvegicus
Category: Metabolite Pathway / Metabolic

Summary
A triglyceride (TG, triacylglycerol, TAG, or triacylglyceride) is an ester derived from glycerol and three fatty acids. Triglycerides are the main constituents of body fat in humans and other animals, as well as vegetable fat. They are also present in the blood to enable the bidirectional transference of adipose fat and blood glucose from the liver, and are a major component of human skin oils (Wikipedia). De novo biosynthesis of triglycerides is also known as the phosphatidic acid pathway, and it is mainly associated with the liver and adipose tissue. All membrane-localized enzymes are coloured dark green in the image. First, dihydroxyacetone phosphate (or glycerone phosphate) from glycolysis is used by the cytosolic enzyme glycerol-3-phosphate dehydrogenase [NAD(+)] to synthesize sn-glycerol 3-phosphate. Second, the mitochondrial outer membrane enzyme glycerol-3-phosphate acyltransferase esterifies an acyl-group to the sn-1 position of sn-glycerol 3-phosphate to form 1-acyl-sn-glycerol 3-phosphate (lysophosphatidic acid or LPA). The next three steps are localized to the endoplasmic reticulum membrane. The enzyme 1-acyl-sn-glycerol-3-phosphate acyltransferase converts LPA into phosphatidic acid (1,2-diacyl-sn-glycerol 3-phosphate) by esterifying an acyl-group to the sn-2 position of the glycerol backbone. Next, magnesium-dependent phosphatidate phosphatase catalyzes the conversion of phosphatidic acid into diacylglycerol. Last, the enzyme diacylglycerol O-acyltransferase synthesizes triacylglycerol from diacylglycerol and a fatty acyl-CoA.

Reactions
1. NADH + Dihydroxyacetone phosphate + Hydrogen Ion => NAD + Glycerol 3-phosphate; catalyst: Glycerol-3-phosphate dehydrogenase [NAD(+)], cytoplasmic (Gpd1l)
2. Gondoyl-CoA + Glycerol 3-phosphate => Coenzyme A + LPA(20:1(11Z)/0:0); catalyst: Glycerol-3-phosphate acyltransferase 2, mitochondrial (Gpat2)
3. Transport: LPA(20:1(11Z)/0:0) [Mitochondrial Outer Membrane] => LPA(20:1(11Z)/0:0) [Endoplasmic Reticulum Membrane]
4. LPA(20:1(11Z)/0:0) + Eicosadienoyl-CoA => Coenzyme A + PA(20:1(11Z)/20:2(11Z,14Z)); catalyst: 1-acylglycerol-3-phosphate O-acyltransferase 1
5. Water + PA(20:1(11Z)/20:2(11Z,14Z)) => DG(20:1(11Z)/20:2(11Z,14Z)/0:0) + Phosphate; catalyst: Lipin 2
6. DG(20:1(11Z)/20:2(11Z,14Z)/0:0) + Dihomo-gamma-Linolenoyl-CoA => Coenzyme A + TG(20:1(11Z)/20:2(11Z,14Z)/20:3(8Z,11Z,14Z)); catalyst: Diacylglycerol O-acyltransferase (Dgat1)

Linked pathways
Glycolysis via Dihydroxyacetone phosphate

Proteins
Glycerol-3-phosphate dehydrogenase [NAD(+)] (Gpd1l, D3ZAP9); Glycerol-3-phosphate acyltransferase 2, mitochondrial (Gpat2, D3ZI76); 1-acylglycerol-3-phosphate O-acyltransferase 1; Lipin 2; Diacylglycerol O-acyltransferase 1 (Dgat1, Q9ERM3)

Metabolites
Coenzyme A; DG(20:1(11Z)/20:2(11Z,14Z)/0:0); Dihomo-gamma-Linolenoyl-CoA; Dihydroxyacetone phosphate; Eicosadienoyl-CoA; Glycerol 3-phosphate; Gondoyl-CoA; Hydrogen Ion; LPA(20:1(11Z)/0:0); NAD; NADH; PA(20:1(11Z)/20:2(11Z,14Z)); Phosphate; TG(20:1(11Z)/20:2(11Z,14Z)/20:3(8Z,11Z,14Z)); Water

References
PMID 15057822, PMID 22673903

Pathway: De Novo Triacylglycerol Biosynthesis TG(20:1(11Z)/20:2(11Z,14Z)/20:3(8Z,11Z,14Z)) (SMP0091627, PW092648)